Citrate cycle (TCA cycle) in an organism or community that the file does not name
Subsystem of TBepi4208 (celawson87/reverseEcology), a genome-scale metabolic model of an organism or community that the file does not name. It holds 7 reactions and 6 genes.
The model file names no subsystems; reactions are grouped by the subsystem or pathway that their identifiers have in BiGG, VMH, KEGG or MetaCyc, so a group may be only a fragment of its pathway.

- NADP + Isocitrate <-> NADPH + H+ + Oxalosuccinate in the cytosol. Isocitrate:NADP+ oxidoreductase (decarboxylating) (EC 1.1.1.42), encoded by TBepi4208_CDS_373.
- H+ + Oxalosuccinate -> CO2 + 2-Oxoglutarate in the cytosol. Oxalosuccinate:NADP+ oxidoreductase (decarboxylating) (EC 1.1.1.42, 4.1.1.-), encoded by TBepi4208_CDS_373.
- 2-Oxoglutarate + TPP + H+ -> CO2 + 3-Carboxy-1-hydroxypropyl-ThPP in the cytosol. 2-Oxoglutarate:Thiamin diphosphate 2-oxidoreductase(decarboxylating (EC 1.2.4.2), encoded by TBepi4208_CDS_831.
- Lipoamide + 3-Carboxy-1-hydroxypropyl-ThPP <-> TPP + S-Succinyldihydrolipoamide in the cytosol. 3-Carboxy-1-hydroxypropyl-ThPP:lipoamde (EC 1.2.4.2), encoded by TBepi4208_CDS_831.
- Succinyl-CoA + Dihydrolipoamide <-> CoA + S-Succinyldihydrolipoamide in the cytosol. succinyl-CoA:enzyme N6-(dihydrolipoyl)lysine S-succinyltransferase (EC 2.3.1.61), encoded by TBepi4208_CDS_831.
- NAD + L-Malate <-> NADH + Oxaloacetate + H+ in the cytosol. (S)-malate:NAD+ oxidoreductase (EC 1.1.1.299, 1.1.1.37), encoded by TBepi4208_CDS_374.
- ATP + CoA + Succinate <-> ADP + Phosphate + Succinyl-CoA in the cytosol. Succinate:CoA ligase (ADP-forming) (EC 6.2.1.5), encoded by (TBepi4208_CDS_341 or TBepi4208_CDS_721) and TBepi4208_CDS_342.